Purine metabolism in Blautia luti
Subsystem of 89014.75 (emmamglass/ProbioticsAndWomensHealth), a genome-scale metabolic model of Blautia luti. It holds 79 reactions and 115 genes.
The model file names no subsystems; reactions are grouped by the subsystem or pathway that their identifiers have in BiGG, VMH, KEGG or MetaCyc, so a group may be only a fragment of its pathway.
Gene identifiers with a prefix, such as rix:RO1_37200, appear to be sequence matches in KEGG and can belong to other species.

1. Sulfate Adenylyltransferase (rxn33490_c), EC 2.7.7.4
   APS + PPi -> ATP + Sulfate  (cytosol)
   Genes: rix:RO1_37200 or brq:CIT40_27720 or coo:CCU_23270 or ttm:Tthe_1587 or maqu:Maq22A_c18930 or brk:CWS35_01960 or cac:CA_C0110 or apai:APAC_2597 or rpe:RPE_1761 or sno:Snov_3279 or pmob:HG718_01310

2. Adenylate Cyclase, Nucleus (rxn35429_c), EC 4.6.1.1
   ATP -> cAMP + PPi + H+  (cytosol)
   Genes: lfs:HFV01_24045 or ruj:E5Z56_10000 or msl:Msil_1887 or dwd:DSCW_13720 or aba:Acid345_2395 or hau:Haur_0605 or lbf:LBF_2845 or abac:LuPra_00042 or emx:FKV68_12530 or falb:HYN59_05820 or ter:Tery_3412 or rhl:LPU83_pLPU83d0820 or rga:RGR602_CH00817 or bof:FQV39_14950 or mpro:BJP34_29000 or oac:Oscil6304_3947 or dba:Dbac_0632 or lbo:LBWT_16550 or doe:DENOEST_3359 or mtun:MTUNDRAET4_3141 or len:LEP3755_10520 or dsf:UWK_00157 or rob:CK5_19200

3. Adenosine 3',5'-Phosphate 5'-Nucleotidohydrolase, Nucleus (rxn35432_c), EC 3.1.4.17, 3.1.4.53
   H2O + cAMP -> AMP + H+  (cytosol)
   Genes: fsy:FsymDg_3445 or ccoh:SAMEA4530647_0482

4. Guanylate Cyclase, Nucleus (rxn35443_c), EC 4.6.1.1, 4.6.1.2
   GTP -> cGMP + PPi + H+  (cytosol)
   Genes: lfs:HFV01_24045 or ruj:E5Z56_10000 or msl:Msil_1887 or dwd:DSCW_13720 or aba:Acid345_2395 or hau:Haur_0605 or lbf:LBF_2845 or abac:LuPra_00042 or emx:FKV68_12530 or falb:HYN59_05820 or ter:Tery_3412 or rhl:LPU83_pLPU83d0820 or rga:RGR602_CH00817 or bof:FQV39_14950 or mpro:BJP34_29000 or oac:Oscil6304_3947 or dba:Dbac_0632 or lbo:LBWT_16550 or doe:DENOEST_3359 or mtun:MTUNDRAET4_3141 or len:LEP3755_10520 or dsf:UWK_00157 or rob:CK5_19200

5. Gtp Diphosphokinase (rxn33193_c), EC 2.7.6.5
   ATP + GTP <-> Guanosine 5'-triphosphate,3'-diphosphate + AMP + 2 H+  (cytosol)
   Genes: byl:A4V09_20305 or blab:EYS05_13755 or ehl:EHLA_1601 or rob:CK5_26270 or msyr:CXP39_02225 or rum:CK1_37480 or bprl:CL2_16690

6. Guanosine-5'-Triphosphate,3'-Diphosphate Pyrophosphatase (rxn33412_c), EC 3.6.1.11, 3.6.1.40
   H2O + Guanosine 5'-triphosphate,3'-diphosphate -> Phosphate + H+ + Guanosine 3',5'-bis(diphosphate)  (cytosol)
   Genes: rob:CK5_29930 or tcm:HL41_06670

7. Guanosine-3',5'-bis(diphosphate) 3'-pyrophosphohydrolase (rxn33062_c), EC 3.1.7.2
   Guanosine 3',5'-bis(diphosphate) + H2O -> GDP + PPi  (cytosol)
   Genes: blab:EYS05_13755 or msyr:CXP39_02225

8. Adenylylsulfate Kinase (rxn27688_c), EC 2.7.1.25
   ATP + APS <-> 3-phosphoadenylylsulfate + ADP + H+  (cytosol)
   Genes: brq:CIT40_27720 or brk:CWS35_01960 or rpe:RPE_1761 or sno:Snov_3279 or pmob:HG718_01310

9. Phosphoribosylaminoimidazole-Succinocarboxamide Synthetase (rxn37546_c), EC 6.3.2.6
   L-Aspartate + 5'-Phosphoribosyl-4-carboxy-5-aminoimidazole + ATP -> SAICAR + ADP + Phosphate + 2 H+  (cytosol)
   Genes: rum:CK1_36450

10. 6-N-(1,2-Dicarboxyethyl)Amp Amp-Lyase (rxn35698_c), EC 4.3.2.2
   SAICAR <-> Fumarate + AICAR  (cytosol)
   Genes: rob:CK5_21480

11. 6-N-(1,2-dicarboxyethyl)AMP AMP-lyase (rxn27708_c), EC 4.3.2.2
   Adenylosuccinate <-> AMP + Fumarate  (cytosol)
   Genes: rob:CK5_21480

12. 10-Formyltetrahydrofolate:5'-phosphoribosyl-5-amino-4- (rxn27692_c), EC 2.1.2.3
   10-Formyltetrahydrofolate + AICAR <-> Tetrahydrofolate + FAICAR  (cytosol)
   Genes: rum:CK1_00700

13. Phosphoribosylglycinamide Formyltransferase (rxn32750_c), EC 2.1.2.2
   10-Formyltetrahydrofolate + GAR <-> H+ + Tetrahydrofolate + N-Formyl-GAR  (cytosol)
   Genes: rob:CK5_10230

14. Phosphoribosylformylglycinamidine Synthase (rxn32174_c), EC 6.3.5.3
   N-Formyl-GAR + H2O + ATP + L-Glutamine -> 5'-Phosphoribosylformylglycinamidine + ADP + Phosphate + L-Glutamate + H+  (cytosol)
   Genes: rob:CK5_21050 or hco:LOKO_01542

15. Phosphoribosylformylglycinamidine Cyclo-Ligase (rxn32851_c), EC 6.3.3.1
   ATP + 5'-Phosphoribosylformylglycinamidine <-> AIR + ADP + Phosphate + H+  (cytosol)
   Genes: bhan:CGC63_12070 or erm:EYR00_11420 or ruk:A4V00_16220 or clt:CM240_2724

16. IMP 1,2-hydrolase (decyclizing) (rxn30710_c), EC 2.1.2.3, 3.5.4.10
   FAICAR -> IMP + H2O  (cytosol)
   Genes: rum:CK1_00700 or rto:RTO_29260

17. 5'-AMP nucleotidase (rxn30907_c), EC 3.1.3.5, 3.1.3.99
   H2O + IMP <-> Phosphate + Inosine  (cytosol)
   Genes: bpro:PMF13cell1_04066 or hip:CGSHiEE_04680 or gpa:GPA_27650 or rto:RTO_06770 or bana:BARAN1_0251

18. Adenosine Deaminase (rxn31942_c), EC 3.5.4.4
   H2O + H+ + Adenosine <-> NH3 + Inosine  (cytosol)
   Genes: ali:AZOLI_0944

19. Inosinase (rxn37600_c), EC 3.2.2.1, 3.2.2.2
   H2O + Inosine <-> HYXN + beta-D-Ribofuranose  (cytosol)
   Genes: absi:A9CBEGH2_18290 or blab:EYS05_07580

20. Inosine:Phosphate Alpha-D-Ribosyltransferase (rxn01358_c), EC 2.4.2.1, 2.4.2.15
   HYXN + Ribose 1-phosphate -> Inosine + Phosphate  (cytosol)
   Genes: cpy:Cphy_0752 or apv:Apar_0977

21. Deoxyinosine:orthophosphate ribosyltransferase (rxn01985_c), EC 2.4.2.1, 2.4.2.4
   HYXN + deoxyribose-1-phosphate -> Deoxyinosine + Phosphate  (cytosol)
   Genes: cpy:Cphy_0752 or apv:Apar_0977

22. Deoxyadenosine Aminohydrolase (rxn32204_c), EC 3.5.4.4
   H2O + H+ + Deoxyadenosine <-> NH3 + Deoxyinosine  (cytosol)
   Genes: ali:AZOLI_0944

23. Hypoxanthine:Nad+ Oxidoreductase (rxn32917_c), EC 1.17.1.4
   H2O + NAD + HYXN <-> NADH + H+ + XAN  (cytosol)
   Genes: mta:Moth_1999 or carg:RSJ17_06310 or bsu:BSU32510 or rob:CK5_30710 or rob:CK5_30700

24. Xanthosine:Orthophosphate Ribosyltransferase (rxn33382_c), EC 2.4.2.-, 2.4.2.1
   XAN + Ribose 1-phosphate -> Xanthosine + Phosphate  (cytosol)
   Genes: cpy:Cphy_0752 or apv:Apar_0977

25. RXN0-363 (rxn32246_c), EC 3.2.2.1, 3.2.2.8
   H2O + Xanthosine <-> D-Ribose + XAN  (cytosol)
   Genes: absi:A9CBEGH2_18290

26. Xanthine Dehydrogenase (rxn31779_c), EC 1.1.1.204, 1.17.1.4
   H2O + NAD + XAN <-> Urate + NADH + H+  (cytosol)
   Genes: mta:Moth_1999 or carg:RSJ17_06310 or bsu:BSU32510 or rob:CK5_30710 or rob:CK5_30700

27. Urate,Nadh:Oxygen Oxidoreductase (5-Hydroxyisourate Forming) (rxn16356_c), EC 1.14.13.113
   NADH + O2 + H+ + Urate -> 5-Hydroxyisourate + H2O + NAD  (cytosol)
   Genes: kgy:EHF36_08190

28. Xmp:Pyrophosphate Phosphoribosyltransferase (rxn33365_c), EC 2.4.2.22, 2.4.2.8
   PRPP + XAN -> PPi + H+ + XMP  (cytosol)
   Genes: rob:CK5_21270 or rob:CK5_20980

29. Xanthosine 5'-Phosphate Phosphohydrolase (rxn33762_c), EC 3.1.3.5
   XMP + H2O -> Phosphate + Xanthosine  (cytosol)
   Genes: bpro:PMF13cell1_04066 or hip:CGSHiEE_04680 or gpa:GPA_27650 or rto:RTO_06770 or bana:BARAN1_0251

30. Gmp Synthetase (rxn27919_c), EC 6.3.4.1, 6.3.5.2
   ATP + NH3 + XMP -> PPi + AMP + 3 H+ + GMP  (cytosol)
   Genes: blab:EYS05_04550

31. 5'-AMP nucleotidase (rxn30908_c), EC 3.1.3.5
   H2O + GMP <-> Phosphate + Guanosine  (cytosol)
   Genes: bpro:PMF13cell1_04066 or hip:CGSHiEE_04680 or gpa:GPA_27650 or rto:RTO_06770 or bana:BARAN1_0251

32. Guanosine ribohydrolase (rxn15229_c), EC 3.2.2.1
   H2O + Guanosine <-> Guanine + beta-D-Ribofuranose  (cytosol)
   Genes: absi:A9CBEGH2_18290 or blab:EYS05_07580

33. Deoxyguanosine:orthophosphate ribosyltransferase (rxn01446_c), EC 2.4.2.1, 2.4.2.4
   Guanine + deoxyribose-1-phosphate -> Deoxyguanosine + Phosphate  (cytosol)
   Genes: cpy:Cphy_0752 or apv:Apar_0977

34. dGTP triphosphohydrolase (rxn01352_c), EC 3.1.5.1
   H2O + dGTP <-> Deoxyguanosine + H+ + Triphosphate  (cytosol)
   Genes: blab:EYS05_00655

35. Purine Nucleoside Phosphorylase (rxn30189_c), EC 2.4.2.1, 2.4.2.15
   Guanine + Ribose 1-phosphate -> Guanosine + Phosphate  (cytosol)
   Genes: cpy:Cphy_0752 or apv:Apar_0977

36. Diphosphate 5-Phospho-Alpha-D-Ribosyltransferase (rxn32386_c), EC 2.4.2.22, 2.4.2.7, 2.4.2.8
   PRPP + Guanine -> GMP + PPi + H+  (cytosol)
   Genes: syf:Synpcc7942_2454 or bprs:CK3_34760 or rob:CK5_21270 or rob:CK5_09240 or rob:CK5_20980

37. Guanylate Kinase (rxn32176_c), EC 2.7.4.8
   ATP + H+ + GMP <-> ADP + GDP  (cytosol)
   Genes: rum:CK1_28530 or rum:CK1_11390

38. Guanine Deaminase (rxn33256_c), EC 3.5.4.3
   H2O + H+ + Guanine -> NH3 + XAN  (cytosol)
   Genes: rob:CK5_33210

39. N-Ribosyladenine Ribohydrolase (rxn37586_c), EC 3.2.2.1, 3.2.2.7
   H2O + Adenosine <-> Adenine + beta-D-Ribofuranose  (cytosol)
   Genes: absi:A9CBEGH2_18290 or blab:EYS05_07580

40. Purine Nucleoside Phosphorylase (rxn30188_c), EC 2.4.2.1
   Adenosine + Phosphate <-> Adenine + Ribose 1-phosphate  (cytosol)
   Genes: cpy:Cphy_0752 or apv:Apar_0977

41. Deoxyadenosine:orthophosphate ribosyltransferase (rxn01859_c), EC 2.4.2.1
   Adenine + deoxyribose-1-phosphate -> Deoxyadenosine + Phosphate  (cytosol)
   Genes: cpy:Cphy_0752 or apv:Apar_0977

42. ADENPRIBOSYLTRAN-RXN (rxn38024_c), EC 2.4.2.7, 2.4.2.8
   PRPP + Adenine -> PPi + AMP + H+  (cytosol)
   Genes: syf:Synpcc7942_2454 or bprs:CK3_34760 or rob:CK5_21270 or rob:CK5_09240

43. Amp Phosphoribohydrolase (rxn15018_c), EC 3.2.2.4
   H2O + AMP <-> alpha-D-Ribose 5-phosphate + Adenine  (cytosol)
   Genes: dpr:Despr_2032

44. Adenine aminohydrolase (rxn00926_c), EC 3.5.4.2
   H2O + H+ + Adenine <-> NH3 + HYXN  (cytosol)
   Genes: csci:HDCHBGLK_02493

45. Hypoxanthine Phosphoribosyltransferase (rxn32969_c), EC 2.4.2.8
   PRPP + HYXN -> PPi + H+ + IMP  (cytosol)
   Genes: rob:CK5_21270

46. IMP dehydrogenase (rxn27944_c), EC 1.1.1.205
   H2O + NAD + IMP <-> NADH + H+ + XMP  (cytosol)
   Genes: ftu:FTT_1317c or rum:CK1_00670 or ruf:TH63_01540

47. GMP synthase (rxn38134_c), EC 6.3.5.2
   H2O + ATP + L-Glutamine + XMP -> PPi + AMP + L-Glutamate + 3 H+ + GMP  (cytosol)
   Genes: blab:EYS05_04550

48. ADENYLOSUCCINATE-SYNTHASE-RXN (rxn27686_c), EC 6.3.4.4
   GTP + L-Aspartate + IMP -> Phosphate + GDP + 2 H+ + Adenylosuccinate  (cytosol)
   Genes: blab:EYS05_11500

49. ATP:carbamate phosphotransferase (rxn37674_c), EC 2.7.2.2
   ADP + 2 H+ + Carbamoylphosphate -> NH3 + ATP + CO2  (cytosol)
   Genes: rob:CK5_30640 or rob:CK5_17270

50. 1-(5'-Phosphoribosyl)-5-Amino-4-Imidazolecarboxamide:Pyrophosphate Phosphoribosyltransferase (rxn03039_c), EC 2.4.2.7
   5-Amino-4-imidazolecarboxyamide + PRPP -> AICAR + PPi + H+  (cytosol)
   Genes: syf:Synpcc7942_2454 or bprs:CK3_34760 or rob:CK5_09240

51. 5-carboxyamino-1-(5-phospho-D-ribosyl)imidazole carboxymutase (rxn05115_c), EC 5.4.99.18
   5'-Phosphoribosyl-4-carboxy-5-aminoimidazole -> 5-phosphoribosyl-5-carboxyaminoimidazole + H+  (cytosol)
   Genes: rum:CK1_20100 or thy:A3L12_03135

52. 3.6.4.9-RXN (rxn38233_c), EC 3.6.1.15, 3.6.1.3, 3.6.1.5
   H2O + ATP -> ADP + Phosphate + H+  (cytosol)
   Genes: dvl:Dvul_0060 or clc:Calla_0155 or cfm:BJL90_02685 or pbt:ING2E5B_2144 or dku:Desku_2644 or rob:CK5_00360 or ges:VT84_08615 or aar:Acear_1954 or aaxa:NCTC10138_00241

53. 2'-Deoxyadenosine 5'-monophosphate phosphohydrolase (rxn33474_c), EC 3.1.3.5
   dAMP + H2O -> Phosphate + Deoxyadenosine  (cytosol)
   Genes: fsa:C5Q98_00870 or bpro:PMF13cell1_04066 or hip:CGSHiEE_04680 or gpa:GPA_27650 or rto:RTO_06770 or bana:BARAN1_0251

54. 5'-Nucleotidase (rxn31973_c), EC 3.1.3.5
   H2O + AMP -> Phosphate + Adenosine  (cytosol)
   Genes: bpro:PMF13cell1_04066 or hip:CGSHiEE_04680 or gpa:GPA_27650 or rto:RTO_06770 or bana:BARAN1_0251

55. 2'-Deoxyinosine-5'-triphosphate pyrophosphohydrolase (rxn02518_c), EC 3.6.1.-, 3.6.1.19
   dITP + H2O -> dIMP + PPi + 2 H+  (cytosol)
   Genes: blab:EYS05_09875 or ntr:B0W44_04475

56. XTP pyrophosphohydrolase (rxn01962_c), EC 3.6.1.-, 3.6.1.19, 3.6.1.66
   XTP + H2O -> PPi + 2 H+ + XMP  (cytosol)
   Genes: blab:EYS05_09875 or ntr:B0W44_04475

57. GTP diphosphohydrolase (diphosphate-forming) (rxn33568_c), EC 3.6.1.19, 3.6.1.8
   H2O + GTP -> PPi + 2 H+ + GMP  (cytosol)
   Genes: blab:EYS05_09875 or ntr:B0W44_04475

58. Inosine 5'-triphosphate pyrophosphohydrolase (rxn32148_c), EC 3.6.1.-, 3.6.1.19, 3.6.1.8
   ITP + H2O -> PPi + 2 H+ + IMP  (cytosol)
   Genes: blab:EYS05_09875 or ntr:B0W44_04475

59. Adp-Ribose Pyrophosphatase (rxn28560_c), EC 3.6.1.-, 3.6.1.13, 3.6.1.21
   ADPribose + H2O -> AMP + 2 H+ + ribose-5-phosphate  (cytosol)
   Genes: rob:CK5_15950

60. 2'-Deoxyguanosine 5'-diphosphate:oxidized-thioredoxin (rxn30429_c), EC 1.17.4.1
   GDP + trdrd <-> H2O + dGDP + trdox  (cytosol)
   Genes: saf:SULAZ_0115 or hdh:G5B40_05200

61. Dgmp Phosphotransferase (rxn32939_c), EC 2.7.4.12, 2.7.4.8
   ATP + H+ + dGMP <-> dGDP + ADP  (cytosol)
   Genes: rum:CK1_28530 or rum:CK1_11390

62. dATP:pyruvate O2-phosphotransferase (rxn35430_c), EC 2.7.1.40
   Phosphoenolpyruvate + H+ + dGDP <-> Pyruvate + dGTP  (cytosol)
   Genes: csci:HDCHBGLK_01414

63. GTP:pyruvate 2-O-phosphotransferase (rxn35442_c), EC 2.7.1.40
   GDP + Phosphoenolpyruvate + H+ <-> Pyruvate + GTP  (cytosol)
   Genes: csci:HDCHBGLK_01414

64. dATP:pyruvate 2-O-phosphotransferase (rxn35439_c), EC 2.7.1.40
   Phosphoenolpyruvate + H+ + dADP <-> Pyruvate + dATP  (cytosol)
   Genes: csci:HDCHBGLK_01414

65. 2'-Deoxyguanosine 5'-triphosphate diphosphohydrolase (rxn32974_c), EC 3.6.1.-, 3.6.1.19
   dGTP + H2O -> PPi + 2 H+ + dGMP  (cytosol)
   Genes: blab:EYS05_09875 or ntr:B0W44_04475

66. 2'-Deoxyguanosine 5'-monophosphate phosphohydrolase (rxn32378_c), EC 3.1.3.5
   dGMP + H2O -> Phosphate + Deoxyguanosine  (cytosol)
   Genes: fsa:C5Q98_00870 or bpro:PMF13cell1_04066 or hip:CGSHiEE_04680 or gpa:GPA_27650 or rto:RTO_06770 or bana:BARAN1_0251

67. 2'-Deoxyadenosine 5'-diphosphate:oxidized-thioredoxin (rxn30428_c), EC 1.17.4.1
   ADP + trdrd <-> dADP + H2O + trdox  (cytosol)
   Genes: saf:SULAZ_0115 or hdh:G5B40_05200

68. Atp:Damp Phosphotransferase (rxn32473_c), EC 2.7.4.11, 2.7.4.3
   ATP + H+ + dAMP <-> ADP + dADP  (cytosol)
   Genes: rum:CK1_33100

69. Adenylokinase (rxn27685_c), EC 2.7.4.3
   ATP + AMP + H+ <-> 2 ADP  (cytosol)
   Genes: rum:CK1_33100

70. 2',3'-Cyclic GMP 3'-nucleotidohydrolase (rxn19339_c), EC 3.1.4.16
   2',3'-Cyclic GMP + H2O <-> Gp + H+  (cytosol)
   Genes: ova:OBV_40530

71. 3'-nucleotidase (GMP) (rxn17765_c), EC 3.1.3.6
   H2O + Gp -> Phosphate + Guanosine  (cytosol)
   Genes: ova:OBV_40530

72. 2',3'-Cyclic AMP 3'-nucleotidohydrolase (rxn19338_c), EC 3.1.4.16
   2',3'-Cyclic AMP + H2O <-> 3'-AMP + H+  (cytosol)
   Genes: ova:OBV_40530

73. 3'-Adenosine monophosphate phosphohydrolase (rxn17763_c), EC 3.1.3.6
   H2O + 3'-AMP -> Phosphate + Adenosine  (cytosol)
   Genes: ova:OBV_40530

74. Ureidoglycolase (rxn27429_c), EC 4.3.2.3
   Ureidoglycolate <-> Glyoxalate + Urea  (cytosol)
   Genes: cmiu:B1H56_01685

75. Glutamine Ribosylpyrophosphate 5-Phosphate Amidotransferase (rxn28100_c), EC 2.4.2.14
   H2O + L-Glutamine + PRPP -> PPi + L-Glutamate + H+ + 5-Phosphoribosylamine  (cytosol)
   Genes: rob:CK5_31550

76. Phosphoribosylglycinamide Synthetase (rxn27916_c), EC 6.3.4.13
   5-Phosphoribosylamine + ATP + Glycine -> GAR + ADP + Phosphate + H+  (cytosol)
   Genes: blab:EYS05_17320

77. APS:ATP adenylyltransferase (rxn35431_c), EC 2.7.7.53
   ATP + APS -> Sulfate + H+ + AppppA  (cytosol)
   Genes: tlt:OCC_09334

78. P1,P4-Bis(5'-Adenosyl)-Tetraphosphate Adenylohydrolase (rxn00133_c), EC 3.6.1.17, 3.6.1.61
   AppppA + H2O <-> ATP + AMP + H+  (cytosol)
   Genes: tos:Theos_0154

79. ADP:ATP adenylyltransferase (rxn35428_c), EC 2.7.7.53
   ATP + ADP -> Phosphate + H+ + AppppA  (cytosol)
   Genes: tlt:OCC_09334